Nicotinate and nicotinamide metabolism in an organism or community that the file does not name
Subsystem of acaldus (SophiaSantos/DesignOptimizationMicrobialCommunities), a genome-scale metabolic model of an organism or community that the file does not name. It holds 18 reactions.
The model file names no subsystems; reactions are grouped by the subsystem or pathway that their identifiers have in BiGG, VMH, KEGG or MetaCyc, so a group may be only a fragment of its pathway.

- NAD+ + H2O → Nicotinamide D-ribonucleotide + AMP + H+ in the cytoplasmic. NAD+ + H2O => AMP + Nicotinamide D-ribonucleotide, no gene assigned.
- Nicotinamide D-ribonucleotide + H2O + H+ → Nicotinamide-beta-riboside + Orthophosphate in the cytoplasmic. Nicotinamide D-ribonucleotide + H2O => Nicotinamide-beta-riboside + Orthophosphate, no gene assigned.
- Nicotinamide-beta-riboside + Orthophosphate → Nicotinamide + alpha-D-Ribose 1-phosphate + H+ in the cytoplasmic. Nicotinamide-beta-riboside + Orthophosphate => Nicotinamide + alpha-D-Ribose 1-phosphate, no gene assigned.
- Nicotinamide + H2O → Ammonia + Nicotinate in the cytoplasmic. Nicotinamide + H2O => Nicotinate + Ammonia, no gene assigned.
- ATP + H2O + 5-Phospho-alpha-D-ribose 1-diphosphate + H+ + Nicotinate → ADP + Diphosphate + Nicotinate D-ribonucleotide + Orthophosphate in the cytoplasmic. Nicotinate + 5-Phospho-alpha-D-ribose 1-diphosphate + ATP + H2O + H+ => Nicotinate D-ribonucleotide + Diphosphate + ADP + Orthophosphate, no gene assigned.
- Nicotinate D-ribonucleotide + ATP → Diphosphate + Deamino-NAD+ in the cytoplasmic. ATP + Nicotinate D-ribonucleotide => Diphosphate + Deamino-NAD+, no gene assigned.
- L-Glutamine + Deamino-NAD+ + ATP + H2O → Diphosphate + AMP + NAD+ + L-Glutamate in the cytoplasmic. ATP + Deamino-NAD+ + L-Glutamine + H2O => AMP + Diphosphate + NAD+ + L-Glutamate, no gene assigned.
- Ammonia + Deamino-NAD+ + ATP → Diphosphate + AMP + NAD+ in the cytoplasmic. ATP + Deamino-NAD+ + Ammonia => AMP + Diphosphate + NAD+, no gene assigned.
- Deamino-NAD+ + H2O → AMP + Nicotinate D-ribonucleotide in the cytoplasmic. Deamino-NAD+ + H2O => AMP + Nicotinate D-ribonucleotide, no gene assigned.
- Nicotinate D-ribonucleotide + H2O → Nicotinate D-ribonucleoside + Orthophosphate in the cytoplasmic. Nicotinate D-ribonucleotide + H2O => Nicotinate D-ribonucleoside + Orthophosphate, no gene assigned.
- Nicotinate D-ribonucleoside + Orthophosphate → alpha-D-Ribose 1-phosphate + H+ + Nicotinate in the cytoplasmic. Nicotinate D-ribonucleoside + Orthophosphate => Nicotinate + alpha-D-Ribose 1-phosphate + H+, no gene assigned.
- Nicotinamide D-ribonucleotide + ATP + H+ → Diphosphate + NAD+ in the cytoplasmic. ATP + Nicotinamide D-ribonucleotide => Diphosphate + NAD+, no gene assigned.
- Nicotinamide D-ribonucleotide + H2O + H+ → Ammonia + Nicotinate D-ribonucleotide in the cytoplasmic. Nicotinamide D-ribonucleotide + H2O => Nicotinate D-ribonucleotide + Ammonia, no gene assigned.
- L-Aspartate + Fumarate → Succinate + Iminoaspartate in the cytoplasmic. L-Aspartate + Fumarate => Succinate + Iminoaspartate, no gene assigned.
- Iminoaspartate + Glycerone phosphate → Quinolinate + Orthophosphate + 2 H2O in the cytoplasmic. Iminoaspartate + Glycerone phosphate => Quinolinate + 2 H2O + Orthophosphate, no gene assigned.
- Quinolinate + 5-Phospho-alpha-D-ribose 1-diphosphate + H+ → Diphosphate + CO2 + Nicotinate D-ribonucleotide in the cytoplasmic. Quinolinate + 5-Phospho-alpha-D-ribose 1-diphosphate => Nicotinate D-ribonucleotide + Diphosphate + CO2, no gene assigned.
- ATP + NAD+ → NADP+ + ADP in the cytoplasmic. ATP + NAD+ => ADP + NADP+, no gene assigned.
- NAD+ + H2O → Nicotinamide + ADP-ribose + H+ in the cytoplasmic. NAD+ + H2O => Nicotinamide + ADP-ribose, no gene assigned.